anandamide biosynthesis II in an organism or community that the file does not name
Subsystem of Mergem of CHO translated to metanetx (mergem v1.1.0) (natJimenez/eukaryo_methods), a genome-scale metabolic model of an organism or community that the file does not name. It holds 8 reactions and 88 genes.

- arachidonoyl-CoA + sn-glycerol 3-phosphate → 1-arachidinoyl-sn-glycerol 3-phosphate + CoA in the cytosol. RXN-20513, encoded by gp_EGW__ZERO____THREE____THREE____EIGHT____SIX______FOUR____SIX______ONE__ or gp_EGW__ONE____ONE____TWO____FOUR____SEVEN______FOUR____SIX______ONE__ or gp_EGW__ZERO____FOUR____NINE____SEVEN____FOUR______FOUR____SIX______ONE__ or gp_EGV__NINE____FIVE____ZERO____THREE____ZERO______FOUR____SIX______ONE__.
- an acyl-CoA + 1-arachidinoyl-sn-glycerol 3-phosphate → a 1-arachidonoyl-2-acyl-sn-glycerol 3-phosphate + CoA in the cytosol. 1-acylglycerol-3-phosphate O-acyltransferase, encoded by gp_EGV__NINE____TWO____ZERO____ONE____SIX______FOUR____SIX______ONE__ or gp_EGW__ZERO____FOUR____SEVEN____THREE____FIVE______FOUR____SIX______ONE__ or gp_EGW__ZERO____FOUR____ZERO____EIGHT____EIGHT______FOUR____SIX______ONE__ or gp_EGV__NINE____NINE____TWO____TWO____EIGHT______FOUR____SIX______ONE__ or gp_EGW__ONE____ONE____THREE____SEVEN____THREE______FOUR____SIX______ONE__ or gp_EGW__ZERO____FIVE____SEVEN____FOUR____SEVEN______FOUR____SIX______ONE__ or gp_EGW__ZERO____ZERO____FIVE____FIVE____SIX______FOUR____SIX______ONE__ or gp_EGV__NINE____FIVE____ZERO____THREE____ZERO______FOUR____SIX______ONE__ or gp_EGV__NINE____EIGHT____THREE____ONE____NINE______FOUR____SIX______ONE__ or gp_EGW__ZERO____SEVEN____THREE____SEVEN____TWO______FOUR____SIX______ONE__ or gp_EGW__ONE____FOUR____SEVEN____SEVEN____TWO______FOUR____SIX______ONE__ or gp_EGV__NINE____EIGHT____SIX____NINE____NINE______FOUR____SIX______ONE__ or gp_EGV__NINE____THREE____ONE____SIX____FIVE______FOUR____SIX______ONE__ or gp_EGW__ZERO____SEVEN____THREE____SEVEN____THREE______FOUR____SIX______ONE__ or gp_EGV__NINE____EIGHT____FIVE____FIVE____SIX______FOUR____SIX______ONE__ or gp_EGV__NINE____FIVE____TWO____FIVE____ONE______FOUR____SIX______ONE__ or gp_EGV__NINE____FOUR____TWO____FOUR____EIGHT______FOUR____SIX______ONE__ or gp_EGW__ONE____TWO____NINE____ZERO____FOUR______FOUR____SIX______ONE__ or gp_EGV__NINE____EIGHT____ZERO____SIX____ONE______FOUR____SIX______ONE__ or gp_EGW__ZERO____EIGHT____THREE____FIVE____ONE______FOUR____SIX______ONE__ or gp_EGW__ONE____ONE____TWO____FOUR____SEVEN______FOUR____SIX______ONE__.
- a 1-arachidonoyl-2-acyl-sn-glycerol 3-phosphate + H2O → a 1-arachidonoyl-2-acyl-sn-glycerol + phosphate in the cytosol. phosphatidate phosphatase, encoded by gp_EGW__ONE____TWO____ONE____SIX____SEVEN______FOUR____SIX______ONE__ or gp_EGV__NINE____THREE____ONE____ZERO____ONE______FOUR____SIX______ONE__ or gp_EGV__NINE____SIX____ONE____SEVEN____TWO______FOUR____SIX______ONE__ or gp_EGW__ZERO____ONE____SIX____ZERO____ZERO______FOUR____SIX______ONE__ or gp_EGV__NINE____THREE____TWO____ZERO____EIGHT______FOUR____SIX______ONE__ or gp_EGV__NINE____FOUR____SIX____SIX____FOUR______FOUR____SIX______ONE__ or gp_EGW__ZERO____FIVE____SEVEN____ZERO____NINE______FOUR____SIX______ONE__ or gp_EGV__NINE____NINE____FOUR____SEVEN____ONE______FOUR____SIX______ONE__ or gp_EGW__ZERO____TWO____EIGHT____THREE____NINE______FOUR____SIX______ONE__ or gp_EGV__NINE____SIX____NINE____FOUR____SIX______FOUR____SIX______ONE__ or gp_EGW__ONE____THREE____FIVE____SIX____ONE______FOUR____SIX______ONE__ or gp_EGV__NINE____SIX____NINE____FOUR____THREE______FOUR____SIX______ONE__ or gp_EGV__NINE____ONE____SEVEN____ONE____TWO______FOUR____SIX______ONE__ or gp_EGV__NINE____NINE____FOUR____FIVE____TWO______FOUR____SIX______ONE__ or gp_EGW__ZERO____EIGHT____FOUR____NINE____THREE______FOUR____SIX______ONE__.
- a 1-arachidonoyl-2-acyl-sn-glycerol + CDP-choline → a 1-arachidonoyl-2-acyl-sn-glycero-3-phosphocholine + CMP + H+ in the cytosol. diacylglycerol cholinephosphotransferase, encoded by gp_EGW__ZERO____THREE____FIVE____THREE____SIX______FOUR____SIX______ONE__ or gp_EGV__NINE____THREE____THREE____ONE____THREE______FOUR____SIX______ONE__ or gp_EGW__ZERO____TWO____FOUR____SEVEN____TWO______FOUR____SIX______ONE__.
- a 1-arachidonoyl-2-acyl-sn-glycero-3-phosphocholine + a plasmenylethanolamine → an N-(arachidonoyl)ethanolamine plasmalogen + a 1-lysophosphatidylcholine + H+ in the cytosol. RXN-20563, no gene assigned.
- an N-(arachidonoyl)ethanolamine plasmalogen + H2O → a 2-lyso-(N-arachidonoyl)ethanolamine plasmalogen + a fatty acid + H+ in the cytosol. phospholipase A2, encoded by gp_EGW__ZERO____FIVE____THREE____ONE____ONE______FOUR____SIX______ONE__ or gp_EGW__ZERO____FIVE____THREE____ONE____SIX______FOUR____SIX______ONE__ or gp_EGW__ZERO____FIVE____THREE____ONE____THREE______FOUR____SIX______ONE__ or gp_EGW__ONE____FOUR____TWO____ONE____FIVE______FOUR____SIX______ONE__ or gp_EGV__NINE____THREE____SIX____SEVEN____NINE______FOUR____SIX______ONE__ or gp_EGW__ONE____FOUR____THREE____NINE____EIGHT______FOUR____SIX______ONE__ or gp_EGW__ZERO____FIVE____THREE____ONE____ZERO______FOUR____SIX______ONE__ or gp_EGV__NINE____SIX____THREE____FOUR____SEVEN______FOUR____SIX______ONE__ or gp_EGW__ONE____ZERO____THREE____ZERO____FIVE______FOUR____SIX______ONE__ or gp_EGW__ONE____FOUR____TWO____THREE____SEVEN______FOUR____SIX______ONE__ or gp_EGV__NINE____SIX____EIGHT____FIVE____TWO______FOUR____SIX______ONE__ or gp_EGW__ONE____ZERO____ZERO____NINE____SIX______FOUR____SIX______ONE__ or gp_EGV__NINE____NINE____FIVE____FIVE____THREE______FOUR____SIX______ONE__ or gp_EGV__NINE____SIX____EIGHT____FIVE____SIX______FOUR____SIX______ONE__ or gp_EGV__NINE____SEVEN____TWO____FOUR____SIX______FOUR____SIX______ONE__ or gp_EGW__ZERO____FIVE____SIX____NINE____THREE______FOUR____SIX______ONE__ or gp_EGV__NINE____SEVEN____TWO____FOUR____SEVEN______FOUR____SIX______ONE__ or gp_EGV__NINE____EIGHT____THREE____THREE____TWO______FOUR____SIX______ONE__ or gp_EGW__ZERO____FIVE____THREE____ONE____TWO______FOUR____SIX______ONE__ or gp_EGV__NINE____SEVEN____TWO____FOUR____EIGHT______FOUR____SIX______ONE__ or gp_EGV__NINE____SIX____EIGHT____FIVE____THREE______FOUR____SIX______ONE__ or gp_EGW__ONE____FIVE____TWO____SIX____SEVEN______FOUR____SIX______ONE__ or gp_EGW__ONE____FOUR____SEVEN____SEVEN____TWO______FOUR____SIX______ONE__ or gp_EGV__NINE____SIX____EIGHT____FIVE____SEVEN______FOUR____SIX______ONE__ or gp_EGV__NINE____SIX____EIGHT____FIVE____EIGHT______FOUR____SIX______ONE__ or gp_EGW__ZERO____FIVE____THREE____ONE____FOUR______FOUR____SIX______ONE__ or gp_EGW__ZERO____FIVE____THREE____ONE____FIVE______FOUR____SIX______ONE__ or gp_EGW__ONE____ZERO____FOUR____FIVE____TWO______FOUR____SIX______ONE__ or gp_EGW__ZERO____ONE____ONE____EIGHT____TWO______FOUR____SIX______ONE__ or gp_EGW__ONE____ZERO____ONE____ZERO____TWO______FOUR____SIX______ONE__ or gp_EGV__NINE____SEVEN____TWO____FIVE____THREE______FOUR____SIX______ONE__ or gp_EGV__NINE____SIX____EIGHT____FIVE____FIVE______FOUR____SIX______ONE__ or gp_EGW__ZERO____FIVE____NINE____EIGHT____SEVEN______FOUR____SIX______ONE__ or gp_EGV__NINE____SEVEN____TWO____FIVE____ZERO______FOUR____SIX______ONE__ or gp_EGW__ZERO____ONE____TWO____TWO____ZERO______FOUR____SIX______ONE__ or gp_EGW__ZERO____SEVEN____ONE____ONE____SIX______FOUR____SIX______ONE__.
- a 2-lyso-(N-arachidonoyl)ethanolamine plasmalogen + H2O → a 1-O-(alk-1-enyl)-sn-3-phosphoglycerol + anandamide + H+ in the cytosol. alkylglycerophosphoethanolamine phosphodiesterase, encoded by gp_EGW__ZERO____FOUR____SEVEN____ONE____FIVE______FOUR____SIX______ONE__ or gp_EGW__ZERO____NINE____EIGHT____SIX____TWO______FOUR____SIX______ONE__ or gp_EGW__ZERO____NINE____EIGHT____FOUR____SEVEN______FOUR____SIX______ONE__ or gp_EGW__ZERO____SIX____SEVEN____NINE____THREE______FOUR____SIX______ONE__ or gp_EGW__ONE____THREE____SEVEN____SEVEN____THREE______FOUR____SIX______ONE__ or gp_EGW__ZERO____NINE____EIGHT____SIX____THREE______FOUR____SIX______ONE__ or gp_EGW__ZERO____FOUR____SEVEN____ONE____FOUR______FOUR____SIX______ONE__ or gp_EGV__NINE____THREE____TWO____TWO____NINE______FOUR____SIX______ONE__ or gp_EGW__ZERO____ZERO____THREE____THREE____NINE______FOUR____SIX______ONE__ or gp_EGW__ZERO____THREE____ONE____ZERO____NINE______FOUR____SIX______ONE__ or gp_EGW__ONE____ZERO____ZERO____ONE____FIVE______FOUR____SIX______ONE__.
- an N-(arachidonoyl)ethanolamine plasmalogen + H2O → a 2-acyl-1-Z-alk-1-enyl-sn-glycerol 3-phosphoate + anandamide + H+ in the cytosol. RXN-20553, encoded by gp_EGV__NINE____TWO____SEVEN____EIGHT____ZERO______FOUR____SIX______ONE__.

Genes: gp_EGW__ONE____TWO____ONE____SIX____SEVEN______FOUR____SIX______ONE__, gp_EGV__NINE____THREE____ONE____ZERO____ONE______FOUR____SIX______ONE__, gp_EGV__NINE____SIX____ONE____SEVEN____TWO______FOUR____SIX______ONE__, gp_EGW__ZERO____ONE____SIX____ZERO____ZERO______FOUR____SIX______ONE__, gp_EGV__NINE____THREE____TWO____ZERO____EIGHT______FOUR____SIX______ONE__, gp_EGV__NINE____FOUR____SIX____SIX____FOUR______FOUR____SIX______ONE__, gp_EGW__ZERO____FIVE____SEVEN____ZERO____NINE______FOUR____SIX______ONE__, gp_EGV__NINE____NINE____FOUR____SEVEN____ONE______FOUR____SIX______ONE__, gp_EGW__ZERO____TWO____EIGHT____THREE____NINE______FOUR____SIX______ONE__, gp_EGV__NINE____SIX____NINE____FOUR____SIX______FOUR____SIX______ONE__, gp_EGW__ONE____THREE____FIVE____SIX____ONE______FOUR____SIX______ONE__, gp_EGV__NINE____SIX____NINE____FOUR____THREE______FOUR____SIX______ONE__, gp_EGV__NINE____ONE____SEVEN____ONE____TWO______FOUR____SIX______ONE__, gp_EGV__NINE____NINE____FOUR____FIVE____TWO______FOUR____SIX______ONE__, gp_EGW__ZERO____EIGHT____FOUR____NINE____THREE______FOUR____SIX______ONE__, gp_EGW__ZERO____FOUR____SEVEN____ONE____FIVE______FOUR____SIX______ONE__, gp_EGW__ZERO____NINE____EIGHT____SIX____TWO______FOUR____SIX______ONE__, gp_EGW__ZERO____NINE____EIGHT____FOUR____SEVEN______FOUR____SIX______ONE__, gp_EGW__ZERO____SIX____SEVEN____NINE____THREE______FOUR____SIX______ONE__, gp_EGW__ONE____THREE____SEVEN____SEVEN____THREE______FOUR____SIX______ONE__, gp_EGW__ZERO____NINE____EIGHT____SIX____THREE______FOUR____SIX______ONE__, gp_EGW__ZERO____FOUR____SEVEN____ONE____FOUR______FOUR____SIX______ONE__, gp_EGV__NINE____THREE____TWO____TWO____NINE______FOUR____SIX______ONE__, gp_EGW__ZERO____ZERO____THREE____THREE____NINE______FOUR____SIX______ONE__, gp_EGW__ZERO____THREE____ONE____ZERO____NINE______FOUR____SIX______ONE__, gp_EGW__ONE____ZERO____ZERO____ONE____FIVE______FOUR____SIX______ONE__, gp_EGW__ZERO____THREE____FIVE____THREE____SIX______FOUR____SIX______ONE__, gp_EGV__NINE____THREE____THREE____ONE____THREE______FOUR____SIX______ONE__, gp_EGW__ZERO____TWO____FOUR____SEVEN____TWO______FOUR____SIX______ONE__, gp_EGW__ZERO____FIVE____THREE____ONE____ONE______FOUR____SIX______ONE__, gp_EGW__ZERO____FIVE____THREE____ONE____SIX______FOUR____SIX______ONE__, gp_EGW__ZERO____FIVE____THREE____ONE____THREE______FOUR____SIX______ONE__, gp_EGW__ONE____FOUR____TWO____ONE____FIVE______FOUR____SIX______ONE__, gp_EGV__NINE____THREE____SIX____SEVEN____NINE______FOUR____SIX______ONE__, gp_EGW__ONE____FOUR____THREE____NINE____EIGHT______FOUR____SIX______ONE__, gp_EGW__ZERO____FIVE____THREE____ONE____ZERO______FOUR____SIX______ONE__, gp_EGV__NINE____SIX____THREE____FOUR____SEVEN______FOUR____SIX______ONE__, gp_EGW__ONE____ZERO____THREE____ZERO____FIVE______FOUR____SIX______ONE__, gp_EGW__ONE____FOUR____TWO____THREE____SEVEN______FOUR____SIX______ONE__, gp_EGV__NINE____SIX____EIGHT____FIVE____TWO______FOUR____SIX______ONE__, gp_EGW__ONE____ZERO____ZERO____NINE____SIX______FOUR____SIX______ONE__, gp_EGV__NINE____NINE____FIVE____FIVE____THREE______FOUR____SIX______ONE__, gp_EGV__NINE____SIX____EIGHT____FIVE____SIX______FOUR____SIX______ONE__, gp_EGV__NINE____SEVEN____TWO____FOUR____SIX______FOUR____SIX______ONE__, gp_EGW__ZERO____FIVE____SIX____NINE____THREE______FOUR____SIX______ONE__, gp_EGV__NINE____SEVEN____TWO____FOUR____SEVEN______FOUR____SIX______ONE__, gp_EGV__NINE____EIGHT____THREE____THREE____TWO______FOUR____SIX______ONE__, gp_EGW__ZERO____FIVE____THREE____ONE____TWO______FOUR____SIX______ONE__, gp_EGV__NINE____SEVEN____TWO____FOUR____EIGHT______FOUR____SIX______ONE__, gp_EGV__NINE____SIX____EIGHT____FIVE____THREE______FOUR____SIX______ONE__, gp_EGW__ONE____FIVE____TWO____SIX____SEVEN______FOUR____SIX______ONE__, gp_EGW__ONE____FOUR____SEVEN____SEVEN____TWO______FOUR____SIX______ONE__, gp_EGV__NINE____SIX____EIGHT____FIVE____SEVEN______FOUR____SIX______ONE__, gp_EGV__NINE____SIX____EIGHT____FIVE____EIGHT______FOUR____SIX______ONE__, gp_EGW__ZERO____FIVE____THREE____ONE____FOUR______FOUR____SIX______ONE__, gp_EGW__ZERO____FIVE____THREE____ONE____FIVE______FOUR____SIX______ONE__, gp_EGW__ONE____ZERO____FOUR____FIVE____TWO______FOUR____SIX______ONE__, gp_EGW__ZERO____ONE____ONE____EIGHT____TWO______FOUR____SIX______ONE__, gp_EGW__ONE____ZERO____ONE____ZERO____TWO______FOUR____SIX______ONE__, gp_EGV__NINE____SEVEN____TWO____FIVE____THREE______FOUR____SIX______ONE__, gp_EGV__NINE____SIX____EIGHT____FIVE____FIVE______FOUR____SIX______ONE__, gp_EGW__ZERO____FIVE____NINE____EIGHT____SEVEN______FOUR____SIX______ONE__, gp_EGV__NINE____SEVEN____TWO____FIVE____ZERO______FOUR____SIX______ONE__, gp_EGW__ZERO____ONE____TWO____TWO____ZERO______FOUR____SIX______ONE__, gp_EGW__ZERO____SEVEN____ONE____ONE____SIX______FOUR____SIX______ONE__, gp_EGV__NINE____TWO____ZERO____ONE____SIX______FOUR____SIX______ONE__, gp_EGW__ZERO____FOUR____SEVEN____THREE____FIVE______FOUR____SIX______ONE__, gp_EGW__ZERO____FOUR____ZERO____EIGHT____EIGHT______FOUR____SIX______ONE__, gp_EGV__NINE____NINE____TWO____TWO____EIGHT______FOUR____SIX______ONE__, gp_EGW__ONE____ONE____THREE____SEVEN____THREE______FOUR____SIX______ONE__, gp_EGW__ZERO____FIVE____SEVEN____FOUR____SEVEN______FOUR____SIX______ONE__, gp_EGW__ZERO____ZERO____FIVE____FIVE____SIX______FOUR____SIX______ONE__, gp_EGV__NINE____FIVE____ZERO____THREE____ZERO______FOUR____SIX______ONE__, gp_EGV__NINE____EIGHT____THREE____ONE____NINE______FOUR____SIX______ONE__, gp_EGW__ZERO____SEVEN____THREE____SEVEN____TWO______FOUR____SIX______ONE__, gp_EGV__NINE____EIGHT____SIX____NINE____NINE______FOUR____SIX______ONE__, gp_EGV__NINE____THREE____ONE____SIX____FIVE______FOUR____SIX______ONE__, gp_EGW__ZERO____SEVEN____THREE____SEVEN____THREE______FOUR____SIX______ONE__, gp_EGV__NINE____EIGHT____FIVE____FIVE____SIX______FOUR____SIX______ONE__, gp_EGV__NINE____FIVE____TWO____FIVE____ONE______FOUR____SIX______ONE__, gp_EGV__NINE____FOUR____TWO____FOUR____EIGHT______FOUR____SIX______ONE__, gp_EGW__ONE____TWO____NINE____ZERO____FOUR______FOUR____SIX______ONE__, gp_EGV__NINE____EIGHT____ZERO____SIX____ONE______FOUR____SIX______ONE__, gp_EGW__ZERO____EIGHT____THREE____FIVE____ONE______FOUR____SIX______ONE__, gp_EGW__ONE____ONE____TWO____FOUR____SEVEN______FOUR____SIX______ONE__, gp_EGV__NINE____TWO____SEVEN____EIGHT____ZERO______FOUR____SIX______ONE__, gp_EGW__ZERO____THREE____THREE____EIGHT____SIX______FOUR____SIX______ONE__, gp_EGW__ZERO____FOUR____NINE____SEVEN____FOUR______FOUR____SIX______ONE__